1196177.3 (emmamglass/PATHGENN): Reactions with no subsystem
Organism: Listeria monocytogenes serotype 1/2a str. 95-0093
95 reactions and 149 genes.
The model names genes by KEGG entries, such as lmn:LM5578_2889. These are probably homologs, not this organism's own genes.

- N-Acetylmuramoyl-Ala + H2O ⇌ N-Acetyl-D-muramoate + L-Alanine in the cytosol. N-Acetylmuramoyl-Ala amidohydrolase (EC 3.5.1.28), encoded by lmn:LM5578_2889 or btf:YBT020_15410 or vim:GWK91_06425 or carc:NY10_944 or non:NOS3756_29020 or aun:AWM73_00700 or ssr:SALIVB_1124 or lmo:lmo2558 or vac:E4Z98_09110 or bmyo:BG05_4820 or lmoc:LMOSLCC5850_1289 or micg:GJV80_20440 or roc:HF520_02550 or bcx:BCA_2566 or lmo:lmo1521 or bmq:BMQ_3195 or cdj:BFC22_03470.
- 0.5 L-Alanine + 0.25 L-Arginine + 0.5 L-Asparagine + 0.5 L-Aspartate + 0.05 L-Cysteine + 0.25 L-Glutamine + 0.5 L-Glutamate + 0.5 Glycine + 0.05 L-Histidine + 0.5 L-Isoleucine + 0.5 L-Leucine + 0.5 L-Lysine + 0.25 L-Methionine + 0.5 L-Phenylalanine + 0.25 L-Proline + 0.5 L-Serine + 0.5 L-Threonine + 0.05 L-Tryptophan + 0.25 L-Tyrosine + 0.5 L-Valine + H2O + 20 ATP → Protein biosynthesis + 20 ADP + 20 Phosphate in the cytosol. Protein biosynthesis, no gene assigned.
- 0.4 Protein biosynthesis + 0.15 RNA transcription + 0.05 DNA replication + 0.05 Lipid + 0.2 Cell Wall polymer + 0.2 Cofactor Pool + 20 H2O + 20 ATP → Biomass + 20 ADP + 20 Phosphate in the cytosol. Biomass Reaction, no gene assigned.
- cellobiose 6-phoshate + H2O ⇌ beta-D-Glucose + beta-D-Glucose 6-phosphate in the cytosol. 6-Phospho-Beta-D-Glucosyl-(1->4)-D-Glucose 6-Phosphoglucohydrolase (EC 3.2.1.86), encoded by lmn:LM5578_0305 or lmoe:BN418_0341 or lmo:lmo0739 or lmn:LM5578_0097 or lmn:LM5578_0357 or lmn:LM5578_0316 or lmo:lmo0018 or lmo:lmo0574 or sof:NCTC11214_02786 or lmn:LM5578_0549 or lmo:lmo0536 or lmn:LM5578_0998 or lmn:LM5578_0087.
- Fructoselysine 6-phosphate + H2O ⇌ D-Lysine + beta-D-Glucose 6-phosphate in the cytosol. R08125 (EC 3.5.-.-), encoded by alf:CFBP5473_24040.
- 2-Hydroxyethyl-ThPP + Pyruvate ⇌ (2S)-2-hydroxy-2-methyl-3-oxobutanoate + TPP in the cytosol. (S)-2-Acetolactate pyruvate-lyase (carboxylating) (EC 2.2.1.6), encoded by lmn:LM5578_2208 or lmn:LM5578_2185 or lmo:lmo1985.
- 2-Oxobutyrate + 2-Hydroxyethyl-ThPP ⇌ 2-Aceto-2-hydroxybutanoate + TPP in the cytosol. (S)-2-Aceto-2-hydroxybutanoate pyruvate-lyase (carboxylating) (EC 2.2.1.6), encoded by lmn:LM5578_2208 or lmn:LM5578_2185 or lmo:lmo1985.
- Pyruvate + 2-Hydroxyethyl-ThPP ⇌ TPP + ALCTT in the cytosol. 2-Acetolactate pyruvate-lyase (carboxylating) (EC 2.2.1.6), encoded by lmn:LM5578_2208 or lmn:LM5578_2185 or lmo:lmo1985.
- Monocarboxylic acid amide + H2O ⇌ Carboxylic acid + NH3 in the cytosol. Monocarboxylic acid amide amidohydrolase (EC 3.5.1.4), encoded by lmn:LM5578_0257 or fbt:D770_25305 or lmn:LM5578_0928 or lagg:B0E33_10030.
- 2-Dehydro-D-galactonate + NADP ⇌ 2,5-diketo-D-gluconate + NADPH + H+ in the cytosol. 2-dehydro-L-idonate:NADP+ 5-oxidoreductase (EC 1.1.1.274), encoded by nsl:BOX37_03250 or lmn:LM5578_0267 or aori:SD37_31385 or sbh:SBI_02740.
- 2-Inosose → D-2,3-Diketo 4-deoxy-epi-inositol + H2O in the cytosol. R05659, encoded by lha:LHA_0081 or eav:EH197_20120.
- 2 GTP ⇌ cdiGMP + 2 PPi + 2 H+ in the cytosol. Pled (EC 2.7.7.65), encoded by mmaz:MmTuc01_3093 or noh:G5V57_28515 or asoc:CB4_03438 or kst:KSMBR1_1896 or arp:NIES39_C01090 or hmr:Hipma_0333 or pep:AQ505_20000 or gba:J421_2715 or rpod:E0E05_07375 or pca:Pcar_1042 or gpi:GPICK_00345 or geb:GM18_3068 or mbu:Mbur_1899.
- H2O + cdiGMP ⇌ 5'-Phosphoguanylyl(3'->5')guanosine + H+ in the cytosol. Phosphodiesterase (Misleading) (EC 3.1.4.52), encoded by salh:HMF8227_02526 or zdf:AN401_00140 or ecp:ECP_2965 or setc:CFSAN001921_24510.
- 3-Oxo-2-methylpropanoate + NAD + CoA ⇌ NADH + CO2 + Propionyl-CoA in the cytosol. 2-Methyl-3-oxopropanoate:NAD+ oxidoreductase (CoA-propanoylating) (EC 1.2.1.27), encoded by lmn:LM5578_0417.
- Adenylylselenate + ATP ⇌ 3'-Phosphoadenylylselenate + ADP + H+ in the cytosol. ATP:adenylylsulfate 3'-phosphotransferase (EC 2.7.1.25), encoded by pmob:HG718_01310 or nio:NITINOP_1277 or rpe:RPE_1761 or dvn:HQ394_03370 or bsk:BCA52141_I1379 or fer:FNB15_04195.
- tRNA with a 3' cytidine + CTP ⇌ tRNA with a 3' CC + PPi + H+ in the cytosol. CTP:tRNA cytidylyltransferase (EC 2.7.7.72), encoded by lhg:JMUB5056_1365 or lmn:LM5578_2106 or cni:Calni_0967 or hmo:HM1_1881.
- tRNA with a 3' CC + ATP ⇌ tRNA with a 3' CCA end + PPi + H+ in the cytosol. ATP:tRNA adenylyltransferase (EC 2.7.7.72), encoded by lhg:JMUB5056_1365 or lmn:LM5578_2106 or cni:Calni_0967 or hmo:HM1_1881.
- 4 Cytochrome c2+ + O2 + 4 H+ ⇌ 4 Cytochrome c3+ + 2 H2O in the cytosol. Cytochrome C Oxidase (EC 1.7.2.1, 1.9.3.1), encoded by dex:HWD60_17585 or hhy:Halhy_4875.
- Vitamin K + NADH + H+ ⇌ Reduced Vitamin K + NAD in the cytosol. NADH:(quinone-acceptor) oxidoreductase (EC 1.6.5.2), encoded by dgi:Desgi_2643 or lmn:LM5578_1991 or lmn:LM5578_0470 or cpip:CJF12_05165.
- tRNA uridine + C15812 + ATP ⇌ tRNA containing s2U + C15811 + PPi + AMP in the cytosol. [enzyme]-S-sulfanylcysteine:tRNA-uridine sulfurtransferase(ATP-hydrolysing) (EC 2.8.1.4), encoded by lmo:lmo1512.
- 1,2-Diacyl-3-O-(alpha-D-glucopyranosyl)-sn-glycerol + UDP-glucose ⇌ Glcalpha1->2Glcalpha1->3acyl2Gro + UDP in the cytosol. Udp-Glucose:1,2-Diacyl-3-O-(Alpha-D-Glucopyranosyl)-Sn-Glycerol (1->2) Glucosyltransferase (EC 2.4.1.208), encoded by str:Sterm_3633.
- ATP + N-Acetyl-beta-D-glucosamine ⇌ 2-acetamido-2-deoxy-1-O-phosphonato-alpha-D-glucopyranose + ADP + H+ in the cytosol. ATP:N-acetyl-D-glucosamine 1-phosphotransferase (EC 2.7.1.162), encoded by bmx:BMS_3390 or labp:FJ695_01545 or mro:MROS_1678.
- dTDPglucose ⇌ dTDP-galactose in the cytosol. dTDPglucose 4-epimerase (EC 5.1.3.2), encoded by mcl:MCCL_0656 or lmn:LM5578_2672 or caby:Cabys_1533.
- D-Glc-beta-(1->4)-Glc-alpha-1-diphospho-ditrans,octacis-undecaprenol + GDP-mannose ⇌ D-Man-alpha-(1->3)-D-Glc-beta-(1->4)-D-Glc-alpha-1-diphospho-ditrans,octacis-undecaprenol + GDP in the cytosol. GDP-mannose:D-Glc-beta-(1->4)-Glc-alpha-1-diphospho-ditrans,octacis-undecaprenol 3-alpha-mannosyltransferase (EC 2.4.1.252), encoded by fes:HER31_17020.
- N-Acyl-L-homoserine lactone + H2O ⇌ N-Acyl-L-homoserine + H+ in the cytosol. N-acyl-L-homoserine-lactone lactonohydrolase (EC 3.1.1.81), encoded by gac:GACE_1504.
- Glycodeoxycholate + H2O ⇌ Deoxycholate + Glycine in the cytosol. Glycodeoxycholate amidohydrolase (EC 3.5.1.24), encoded by cbf:CLI_2250 or lmn:LM5578_2268.
- Taurodeoxycholate + H2O ⇌ Taurine + Deoxycholate in the cytosol. Taurodeoxycholate amidohydrolase (EC 3.5.1.24), encoded by cbf:CLI_2250 or lmn:LM5578_2268.
- Cobalt-precorrin 6B + 2 S-Adenosyl-L-methionine ⇌ Cobalt-precorrin 8 + CO2 + 2 S-Adenosyl-homocysteine + H+ in the cytosol. precorrin-6Y C5,15-methyltransferase (decarboxylating) (EC 2.1.1.132), encoded by lmn:LM5578_1269 or sso:SSO2303 or lmo:lmo1195.
- H2S2O3 + O-Acetyl-L-serine + trdrd ⇌ Acetate + H+ + Sulfite + L-Cysteine + trdox in the cytosol. O3-Acetyl-L-serine acetate-lyase (adding hydrogen sulfide) (EC 2.5.1.47, 2.5.1.49), encoded by lmo:lmo0595 or tpi:TREPR_0229 or lmo:lmo0223.
- ATP + Acetate + ACP → PPi + AMP + H+ + Acetyl-ACP in the cytosol. acetate:[acyl-carrier-protein] ligase (AMP-forming) (EC 6.2.1.35), no gene assigned.
- 3 H2O + NADP + H2S ⇌ NADPH + 5 H+ + Sulfite in the cytosol. Hydrogen Sulfide Nadp Oxidoreductase, encoded by vni:VIBNI_B0047 or rpc:RPC_0660.
- L-Cysteine + O-Succinyl-L-homoserine → Cystathionine + Succinate + H+ in the cytosol. O-Succinylhomoserine (Thiol)-Lyase (EC 2.5.1.48), encoded by lmo:lmo1680.
- ATP + L-Tyrosine + L-Cysteine + 1-deoxy-D-xylulose5-phosphate → 4-Hydroxy-benzylalcohol + H2O + CO2 + PPi + AMP + L-Alanine + 2 H+ + 4-Methyl-5--2-phosphoethyl-thiazole in the cytosol. thiazole phosphate synthesis, no gene assigned.
- NAD + 4-Hydroxy-benzylalcohol → NADH + H+ + p-Hydroxybenzaldehyde in the cytosol. 4-hydroxy-benzyl-alcohol dehydrogenase, no gene assigned.
- Dehydroferreirin + NADPH + 2 H+ ⇌ Ferreirin + NADP in the cytosol. ferreirin:NADP+ oxidoreductase (EC 1.3.1.45), encoded by vni:VIBNI_A1944.
- L-2-Amino-4-(hydroxymethylphosphinyl)butanoate + Acetyl-CoA ⇌ N-Acetylphinothricin + CoA + H+ in the cytosol. acetyl-CoA:phosphinothricin N-acetyltransferase (EC 2.3.1.183), encoded by saly:E8E00_06170.
- D-Mannose1-phosphate + ALPHA-D-GLUCOSE → (Glc)1 (Man)1 + Phosphate in the cytosol. 4-O-beta-D-mannopyranosyl-D-glucopyranose:phosphate alpha-D-mannosyltransferase (EC 2.4.1.281), encoded by ahk:NCTC10172_01382.
- H+ + 5 PRPP + 3 Quinolinate → 13 CO + 6 PPi + 3 Nicotinate ribonucleotide in the cytosol. Nicotinate Nucleotide Pyrophosphate Phosphoribosyltransferase Carboxylating, encoded by lmn:LM5578_2226.
- 5beta-Cholestane-3alpha,7alpha,26-triol + NAD ⇌ 3alpha,7alpha-Dihydroxy-5beta-cholestan-26-al + NADH + H+ in the cytosol. rxn03282 (EC 1.1.1.1), encoded by reh:H16_B1699 or btw:BF38_4662.
- Base Q + tRNA guanine ⇌ tRNA queuine + Guanine in the cytosol. tRNA-guanine:queuine tRNA-ribosyltransferase (EC 2.4.2.29), encoded by psf:PSE_3210 or lmo:lmo1530.
- Adenosine 3-5-bisphosphate + H2O → Phosphate + AMP in the cytosol. 3'(2'),5'-BISPHOSPHATE-NUCLEOTIDASE-RXN (EC 3.1.3.7), encoded by lmo:lmo1575 or mrb:Mrub_0480 or dal:Dalk_2742 or plz:S4054249_14220.
- Cyanoglycoside + H2O ⇌ Cyanohydrin + D-Glucose in the cytosol. Cyanoglycoside glucohydrolase (EC 3.2.1.21), encoded by lmn:LM5578_0078 or noa:BKM31_32915 or lmn:LM5578_0406 or lmn:LM5578_1929 or now:GBF35_11770.
- H2O + ATP + Selenomethionine ⇌ Se-Adenosylselenomethionine + Phosphate + PPi + H+ in the cytosol. Atp:L-Selenomethione S-Adenosyltransferase (EC 2.5.1.6), encoded by lmn:LM5578_1811.
- NADH + H+ + Oxidized glutathione ⇌ NAD + 2 GSH in the cytosol. glutathione-disulfide reductase (EC 1.8.1.7), encoded by lmn:LM5578_1574 or lmn:LM5578_0987.
- Purine + Ribose 1-phosphate → Nebularine + Phosphate in the cytosol. Purine-Nucleoside:Phosphate Ribosyltransferase (EC 2.4.2.1), encoded by lmo:lmo1856 or lmo:lmo1953.
- ATP + D-Fructose ⇌ ADP + H+ + D-fructose-6-phosphate in the cytosol. Fructokinase (EC 2.7.1.1, 2.7.1.4), encoded by lmo:lmo0813.
- O2 + 2 Menaquinol ⇌ 2 H2O + 2 mql7 in the cytosol. menaquinol:O2 oxidoreductase (H+-transporting) (EC 1.10.3.12), encoded by lmo:lmo0016 or lmo:lmo0015 or lmn:LM5578_3009 or lmo:lmo0014.
- Acyl-[acyl-carrier protein] + NADP ⇌ trans-2,3-Dehydroacyl-[acyl-carrier protein] + NADPH + H+ in the cytosol. 1.3.1.10-RXN (EC 1.3.1.104, 1.3.1.39), encoded by lmo:lmo0970 or lmo:lmo1688.
- Citrate ⇌ Isocitrate in the cytosol. Aconitate Hydratase, Glyoxysome (EC 4.2.1.3), encoded by lmn:LM5578_1788.
- S-(3-Methylbutanoyl)-dihydrolipoamide + CoA ⇌ Isovaleryl-CoA + Dihydrolipoamide in the cytosol. Dihydrolipoyllysine-Residue (2-Methylpropanoyl)Transferase, Isovaleryl-Coa Forming (EC 2.3.1.168), encoded by lmn:LM5578_1514.
- Dihydrolipoamide + NAD ⇌ Lipoamide + NADH + H+ in the cytosol. Dihydrolipoamide Dehydrogenase (EC 1.8.1.4), encoded by lmn:LM5578_1511 or lmo:lmo1055.
- Pyruvate + H+ + Lipoamide → S-Acetyldihydrolipoamide + CO2 in the cytosol. PYRUVATEDECARB-RXN (EC 1.2.4.1), encoded by lmo:lmo1052 or lmo:lmo1053.
- H+ + 3-Methyl-2-oxobutanoate + Lipoamide → CO2 + S-(2-Methylpropionyl)-dihydrolipoamide in the cytosol. 3-Methyl-2-Oxobutanoate:Lipoamide Oxidoreductase(Decarboxylating And Acceptor-2-Methylpropanoylating) (EC 1.2.4.4), encoded by lmn:LM5578_1513 or lmo:lmo1372 or sta:STHERM_c19760.
- 2-Oxo-3-methylvalerate + H+ + Lipoamide ⇌ CO2 + S-(2-Methylbutanoyl)-dihydrolipoamide in the cytosol. 2-oxoisovalerate dehydrogenase, putative / 3-methyl-2-oxobutanoate dehydrogenase, putative / branched-chain alpha-keto acid dehydrogenase E1 alpha subunit, putative (EC 1.2.4.4), encoded by lmn:LM5578_1513 or lmo:lmo1372 or sta:STHERM_c19760.
- S-(2-Methylbutanoyl)-dihydrolipoamide + CoA ⇌ 2-Methylbutyryl-CoA + Dihydrolipoamide in the cytosol. Dihydrolipoyllysine-Residue (2-Methylpropanoyl)Transferase, 2-Methylbutanoyl-Coa Forming (EC 2.3.1.168), encoded by lmn:LM5578_1514.
- H2O + 1,3-Bisphospho-D-glycerate → Phosphate + H+ + 3-Phosphoglycerate in the cytosol. Acylphosphatase (EC 3.6.1.7), encoded by lmo:lmo1381.
- Neurosporene + H2 → zeta-Carotene in the cytosol. Zeta Carotene Hydrogen Donor Oxygen Oxidoreductase, encoded by lmn:LM5578_1082.
- Methanol + H2O2 → Formaldehyde + 2 H2O in the cytosol. Methanol Hydrogen Peroxide Oxidoreductase (EC 1.11.1.21, 1.11.1.6, 1.11.1.7), encoded by lmn:LM5578_0074 or rsa:RSal33209_0845.
- NADP + 6-O-phosphonato-alpha-D-glucopyranose ⇌ NADPH + H+ + 6-phospho-D-glucono-1-5-lactone in the cytosol. Glucose 6-Phosphate Dehydrogenase (G6P-A) (EC 1.1.1.49), encoded by lmn:LM5578_2179.
- H2O + 2 NAD + L-Histidinol ⇌ 2 NADH + 3 H+ + L-Histidine in the cytosol. Histidinol dehydrogenase (EC 1.1.1.23), encoded by lmo:lmo0567.
- NAD + 4-(Phosphonooxy)-threonine → NADH + CO2 + 3-Amino-2-oxopropyl phosphate in the cytosol. 4-(phosphonooxy)threonine:NAD oxidoreductase (EC 1.1.1.262), encoded by rhj:HZY79_12550.
- 14 Farnesylfarnesylgeraniol + 37 1-4-Dihydroxy-2-naphthoate ⇌ 27 CO2 + 14 PPi + 135 H+ + 47 2dmmq7 in the cytosol. R05617_c, encoded by lmo:lmo1677 or cml:BN424_3470.
- 0.5 CTP + 0.5 UTP + 2 ATP + 0.5 GTP + H2O → RNA transcription + 2 ADP + 2 Phosphate + PPi in the cytosol. RNA transcription, no gene assigned.
- 0.005 Mn2+ + 0.005 Na+ + 0.005 Ca2+ + 0.005 K+ + 0.005 BIOT + 0.005 PAN + 0.005 Pyridoxol + 0.005 Folate + 0.005 Nicotinamide + 0.005 ABEE + 0.005 Riboflavin + 0.005 Thiamin + 0.005 Co2+ + 0.005 Mg + 0.005 Fe2+ + 0.005 Cl- + 0.005 Acetyl-CoA + 0.0005 CoA + 0.0005 FAD + 0.005 NAD + 0.005 NADH + 0.005 NADP + 0.005 NADPH + 0.005 ATP + 0.005 ADP + 0.5 Phosphate + 0.005 PPi + 0.005 GTP + 0.005 GDP → Cofactor Pool in the cytosol. Cofactor Pool, no gene assigned.
- 3 H2O + 3 NADPH + Selenide → 3 NADP + 10 H+ + Selenite in the cytosol. Hydrogen selenide:NADP+ oxidoreductase (EC 1.8.1.2), no gene assigned.
- 16 NADPH + 15 H+ + Acetoacetyl-ACP + 7 Malonyl-acyl-carrierprotein- → Octadecanoyl-ACP + 8 H2O + 16 NADP + 7 CO2 + 7 ACP in the cytosol. Fatty Acid Biosynthesis (N-C18:0), no gene assigned.
- 1-octadecanoyl-sn-glycerol 3-phosphate + 2 H+ + Octadecanoyl-ACP → 1,2-dioctadecanoyl-sn-glycerol 3-phosphate + ACP in the cytosol. 1-octadecanoyl-sn-glycerol 3-phosphate O-acyltransferase (n-C18:0) (EC 2.3.1.51), no gene assigned.
- 1,2-dioctadecanoyl-sn-glycerol 3-phosphate + CTP → CDP-1,2-dioctadecanoylglycerol + PPi + H+ in the cytosol. CDP-diacylglycerol synthetase (n-C18:0) (EC 2.7.7.41), no gene assigned.
- Glycerol-3-phosphate + CDP-1,2-dioctadecanoylglycerol → CMP + Phosphatidylglycerophosphate dioctadecanoyl in the cytosol. Phosphatidylglycerol synthase (n-C18:0) (EC 2.7.8.5), no gene assigned.
- Phosphatidylglycerophosphate dioctadecanoyl + H2O → Phosphate + H+ + Phosphatidylglycerol dioctadecanoyl in the cytosol. phosphatidylglycerol phosphate phosphatase (n-C18:0) (EC 3.1.3.27), no gene assigned.
- 0.005 Phosphatidylglycerophosphate ditetradecanoyl + 0.005 Phosphatidylglycerol dioctadecanoyl + 0.005 Diglucosyl-1,2 dipalmitoylglycerol + 0.005 Diglucosyl-1,2 dimyristoylglycerol + 0.005 Monoglucosyl-1,2 dipalmitoylglycerol + 0.005 Monoglucosyl-1,2 dimyristoylglycerol + 0.005 Phosphatidylglycerophosphate dihexadecanoyl → Lipid in the cytosol. Lipid composition, no gene assigned.
- H+ + Glycerol-3-phosphate + Octadecanoyl-ACP → ACP + 1-octadecanoyl-sn-glycerol 3-phosphate in the cytosol. glycerol-3-phosphate acyltransferase (C18:0) (EC 2.3.1.15), no gene assigned.
- N-Acetyl-beta-D-mannosaminyl-1,4-N-acetyl-D- glucosaminyldiphosphoundecaprenol + CDPglycerol → CMP + Teichoic acid in the cytosol. Teichoic acid biosynthesis, no gene assigned.
- 0.05 Teichoic acid + 1.5 generic peptidoglycan (mass) → Cell Wall polymer in the cytosol. Gram positive cell wall biosynthesis, no gene assigned.
- Undecaprenyl-diphospho-N-acetylmuramoyl-(N-acetylglucosamine)-L-alanyl-gamma-D-glutamyl-L-lysyl-D-alanyl-D-alanine + Undecaprenyl-diphospho-N-acetylmuramoyl--N-acetylglucosamine-L-ala-D-glu-meso-2-6-diaminopimeloyl-D-ala-D-ala + 4 ATP + H2O → generic peptidoglycan (mass) + Bactoprenyl diphosphate + 0.5 D-Alanine + 4 ADP + 4 Phosphate in the cytosol. Peptidoglycan synthesis, no gene assigned.
- H2O + AIR → 2 Formate + 4 H+ + 4-Amino-5-phosphomethyl-2-methylpyrimidine in the cytosol. 4-amino-2-methyl-5-phosphomethylpyrimidine synthetase, no gene assigned.
- dATP + 0.5 dCTP + TTP + 0.5 dGTP + 4 ATP + H2O → DNA replication + 4 ADP + 4 Phosphate + PPi in the cytosol. DNA replication, no gene assigned.
- GTP + Mevalonic acid → GDP + H+ + 5-phosphomevalonate in the cytosol. mevalonate kinase (gtp), no gene assigned.
- Glycerol-3-phosphate + Myristoyl-ACP → ACP + 1-tetradecanoyl-sn-glycerol 3-phosphate in the cytosol. glycerol-3-phosphate acyltransferase (C14:0) (EC 2.3.1.15), no gene assigned.
- 1-tetradecanoyl-sn-glycerol 3-phosphate + H+ + Myristoyl-ACP → 1,2-ditetradecanoyl-sn-glycerol 3-phosphate + ACP in the cytosol. 1-tetradecanoyl-sn-glycerol 3-phosphate O-acyltransferase (n-C14:0) (EC 2.3.1.51), no gene assigned.
- 1,2-ditetradecanoyl-sn-glycerol 3-phosphate + CTP → CDP-1,2-ditetradecanoylglycerol + PPi + H+ in the cytosol. CDP-diacylglycerol synthetase (n-C14:0) (EC 2.7.7.41), no gene assigned.
- Glycerol-3-phosphate + CDP-1,2-ditetradecanoylglycerol → CMP + Phosphatidylglycerophosphate ditetradecanoyl in the cytosol. Phosphatidylglycerol synthase (n-C14:0) (EC 2.7.8.5), no gene assigned.
- H2O + 1,2-ditetradecanoyl-sn-glycerol 3-phosphate → 1,2-Diacyl-sn-glycerol ditetradecanoyl + Phosphate + H+ in the cytosol. Phosphatidate phosphatase (n-C14:0) (EC 3.1.3.4), no gene assigned.
- UDP-glucose + 1,2-Diacyl-sn-glycerol ditetradecanoyl → UDP + Monoglucosyl-1,2 dimyristoylglycerol in the cytosol. myristoyl-UDP-glucosyltransferase (monoglucosyl), no gene assigned.
- UDP-glucose + Monoglucosyl-1,2 dimyristoylglycerol → UDP + Diglucosyl-1,2 dimyristoylglycerol in the cytosol. myristoyl-UDP-glucosyltransferase (diglucosyl), no gene assigned.
- H+ + Glycerol-3-phosphate + Palmitoyl-CoA → CoA + 1-hexadecanoyl-sn-glycerol 3-phosphate in the cytosol. Glycerol-3-Phosphate: Acyl-Coa Acyltransferase (16:0) (EC 2.3.1.15), no gene assigned.
- 1-hexadecanoyl-sn-glycerol 3-phosphate + Palmitoyl-CoA → CoA + 1,2-dihexadecanoyl-sn-glycerol 3-phosphate in the cytosol. palmitoyl-1-acylglycerol-3-phosphate O-acyltransferase (EC 2.3.1.51), no gene assigned.
- 1,2-dihexadecanoyl-sn-glycerol 3-phosphate + CTP → PPi + H+ + CDP-1,2-dihexadecanoylglycerol in the cytosol. CDP-diacylglycerol synthetase (n-C16:0) (EC 2.7.7.41), no gene assigned.
- CDP-1,2-dihexadecanoylglycerol + Glycerol-3-phosphate → Phosphatidylglycerophosphate dihexadecanoyl + CMP in the cytosol. Phosphatidylglycerol synthase (n-C16:0) (EC 2.7.8.5), no gene assigned.
- H2O + 1,2-dihexadecanoyl-sn-glycerol 3-phosphate → 1,2-Diacyl-sn-glycerol dihexadecanoyl + Phosphate + H+ in the cytosol. Phosphatidate phosphatase (n-C16:0) (EC 3.1.3.4), no gene assigned.
- UDP-glucose + 1,2-Diacyl-sn-glycerol dihexadecanoyl → UDP + Monoglucosyl-1,2 dipalmitoylglycerol in the cytosol. palmitoyl-UDP-glucosyltransferase (monoglucosyl), no gene assigned.
- UDP-glucose + Monoglucosyl-1,2 dipalmitoylglycerol → UDP + Diglucosyl-1,2 dipalmitoylglycerol in the cytosol. palmitoyl-UDP-glucosyltransferase (diglucosyl), no gene assigned.
- Carboxybiotin-carboxyl-carrier protein + Acetyl-CoA ⇌ Holo-[carboxylase] + Malonyl-CoA in the cytosol. Acetyl-Coa Carboxylase (Biotin-Dependent) (EC 6.4.1.2), encoded by lmo:lmo1572 or lmo:lmo1573.
- 14 NADPH + Acetyl-CoA + 20 H+ + 7 Malonyl-CoA → 6 H2O + 14 NADP + 8 CoA + 7 CO2 + Palmitate in the cytosol. B-Ketoacyl Synthetase (Palmitate, N-C16:0), no gene assigned.
- ATP + H2CO3 + Holo-[carboxylase] ⇌ ADP + Phosphate + H+ + Carboxybiotin-carboxyl-carrier protein in the cytosol. biotin carboxylase (EC 6.3.4.14), encoded by lmo:lmo1357.